Lactobacillus rossiae DSM 15814 (Tjmoutinho/Lactobacillus): Sphingolipid metabolism
Organism: Furfurilactobacillus rossiae DSM 15814
4 reactions and 3 genes.
The model file names no subsystems; reactions are grouped by the subsystem or pathway that their identifiers have in BiGG, VMH, KEGG or MetaCyc, so a group may be only a fragment of its pathway.

- H2O + LacCer <=> Galactose + Glucocerebroside in the cytosol. beta-D-Galactosyl-1,4-beta-D-glucosylceramide galactohydrolase (EC 3.2.1.23), encoded by 1114972_._6_._peg_._644.
- H2O + LacCer <=> beta D-Galactose + Glucocerebroside in the cytosol. beta-D-Galactosyl-1,4-beta-D-glucosylceramide galactohydrolase (EC 3.2.1.23), encoded by 1114972_._6_._peg_._644.
- H2O + Sphingomyelin <=> H+ + Ceramide + Phosphocholine in the cytosol. Sphingomyelin cholinephosphohydrolase (EC 3.1.4.12), encoded by 1114972_._6_._peg_._1900.
- Neu5Ac + Cerebroside <=> H2O + GM4 in the cytosol. Acylneuraminyl hydrolase (EC 3.2.1.18), encoded by 1114972_._6_._peg_._245.